One subsystem of EMBL GEMs Bacteroides pyogenes JCM 10003, a genome-scale metabolic model of Bacteroides pyogenes JCM 10003: 3 reactions and 1 gene.
The model file names no subsystems; reactions are grouped by the subsystem or pathway that their identifiers have in BiGG, VMH, KEGG or MetaCyc, so a group may be only a fragment of its pathway.

reaction | equation | compartment | EC | gene rule | PMID
Decaprenyl synthase | Farnesyl diphosphate + 7 Isopentenyl diphosphate -> 7 Diphosphate + All trans Decaprenyl diphosphate | cytosol | 2.5.1.91 | WP_021645783.1 | -
Undecaprenyl-diphosphate synthase | Isopentenyl diphosphate + All trans Decaprenyl diphosphate -> Diphosphate + Undecaprenyl diphosphate | cytosol | - | WP_021645783.1 | -
2C-methyl-D-erythritol 2,4 cyclodiphosphate dehydratase | 2-C-methyl-D-erythritol 2,4-cyclodiphosphate + H+ -> 1-hydroxy-2-methyl-2-(E)-butenyl 4-diphosphate + H2O | cytosol | - | - | -

Subsystem: Polyprenyl Metabolism